Glutamate metabolism in Latilactobacillus curvatus
Subsystem of Latilactobacillus_curvatus_ELA214061_testmultiplegenomes (TheMEMOLab/SalmonMicrobialGenomeAtlas_SMGA), a genome-scale metabolic model of Latilactobacillus curvatus. It holds 5 reactions and 5 genes.

1. glutamate racemase, EC 5.1.1.3
   D-Glutamate <=> L-glutamate  (cytosol)
   Genes: Latilactobacillus_curvatus_ELA214061__testmultiplegenomes.RAST.CDS.1286

2. Glutamine Synthetase, EC 6.3.1.2
   ATP + L-glutamate + Ammonium => ADP + L-glutamine + H+ + phosphate  (cytosol)
   Genes: Latilactobacillus_curvatus_ELA214061__testmultiplegenomes.RAST.CDS.586

3. glutaminase, EC 1.4.1.13, 1.4.7.1, 3.5.1.2
   L-glutamine + H2O => L-glutamate + Ammonium  (cytosol)
   Genes: Latilactobacillus_curvatus_ELA214061__testmultiplegenomes.RAST.CDS.709 or Latilactobacillus_curvatus_ELA214061__testmultiplegenomes.RAST.CDS.710

4. glutamate dehydrogenase (NADP), EC 1.4.1.13, 1.4.1.3, 1.4.1.4
   L-glutamate + H2O + NADP+ <=> 2-Oxoglutarate + H+ + NADPH + Ammonium  (cytosol)
   Genes: Latilactobacillus_curvatus_ELA214061__testmultiplegenomes.RAST.CDS.1282

5. L-Glutamate:NADP+ oxidoreductase (transaminating)
   2 L-glutamate + NADP+ <=> 2-Oxoglutarate + L-glutamine + H+ + NADPH  (cytosol)
   Genes: Latilactobacillus_curvatus_ELA214061__testmultiplegenomes.RAST.CDS.1282